Salinibacter ruber DSM 13855 (ModelSEED/ProjectNotebooks): Glycine, serine and threonine metabolism
Organism: Salinibacter ruber DSM 13855
22 reactions and 27 genes.
The model file names no subsystems; reactions are grouped by the subsystem or pathway that their identifiers have in BiGG, VMH, KEGG or MetaCyc, so a group may be only a fragment of its pathway.

1. 3-Phosphoserine:2-oxoglutarate aminotransferase (rxn02914), EC 2.6.1.52
   phosphoserine + 2-Oxoglutarate <-> 3-Phosphonooxypyruvate + L-Glutamate  (cytosol)
   Genes: peg_2089

2. 3-Phospho-D-glycerate:NAD+ 2-oxidoreductase (rxn01101), EC 1.1.1.95
   3-Phosphoglycerate + NAD <-> 3-Phosphonooxypyruvate + NADH + H+  (cytosol)
   Genes: peg_619

3. ATP:L-aspartate 4-phosphotransferase (rxn00337), EC 2.7.2.4
   ATP + H+ + L-Aspartate <-> ADP + 4-Phospho-L-aspartate  (cytosol)
   Genes: peg_640 or peg_443 or peg_1651 or peg_269

4. L-Aspartate-4-semialdehyde:NADP+ oxidoreductase (phosphorylating) (rxn01643), EC 1.2.1.11
   NADPH + 4-Phospho-L-aspartate -> L-Aspartate4-semialdehyde + Phosphate + NADP  (cytosol)
   Genes: peg_1736

5. L-Homoserine:NAD+ oxidoreductase (rxn01301), EC 1.1.1.3
   NAD + L-Homoserine <-> NADH + L-Aspartate4-semialdehyde + H+  (cytosol)
   Genes: peg_640 or peg_444

6. L-Homoserine:NADP+ oxidoreductase (rxn01302), EC 1.1.1.3
   L-Homoserine + NADP <-> NADPH + L-Aspartate4-semialdehyde + H+  (cytosol)
   Genes: peg_640 or peg_444

7. L-Cystathionine Lysteine-lyase (deaminating) (rxn00742), EC 4.4.1.1
   H2O + Cystathionine -> L-Cysteine + NH3 + 2-Oxobutyrate  (cytosol)
   Genes: GAP

8. D-Glycerate:NADP+ 2-oxidoreductase (rxn01011), EC 1.1.1.26, 1.1.1.29, 1.1.1.81
   Glycerate + NAD <-> Hydroxypyruvate + NADH + H+  (cytosol)
   Genes: peg_603

9. D-Glycerate:NADP+ 2-oxidoreductase (rxn01013), EC 1.1.1.79, 1.1.1.81
   Glycerate + NADP <-> NADPH + Hydroxypyruvate + H+  (cytosol)
   Genes: peg_603

10. ATP:L-homoserine O-phosphotransferase (rxn01300), EC 2.7.1.39
   ATP + L-Homoserine <-> ADP + O-Phospho-L-homoserine  (cytosol)
   Genes: peg_639

11. O-Phospho-L-homoserine phospho-lyase (adding water) (rxn01069), EC 4.2.3.1, 4.2.99.2
   H2O + O-Phospho-L-homoserine -> Phosphate + H+ + L-Threonine  (cytosol)
   Genes: peg_2249

12. L-threonine ammonia-lyase (rxn00737), EC 4.3.1.19
   L-Threonine -> NH3 + 2-Oxobutyrate  (cytosol)
   Genes: peg_2166 or peg_1188

13. L-Threonine acetaldehyde-lyase (rxn00541), EC 4.1.2.5
   L-Threonine <-> Glycine + Acetaldehyde  (cytosol)
   Genes: peg_1341

14. glycine:lipoylprotein oxidoreductase (decarboxylating and (rxn06377), EC 1.4.4.2
   Glycine + Lipoylprotein + H+ -> CO2 + S-Aminomethyldihydrolipoylprotein  (cytosol)
   Genes: peg_1175

15. S-aminomethyldihydrolipoylprotein:(6S)-tetrahydrofolate (rxn06600), EC 2.1.2.10
   Tetrahydrofolate + S-Aminomethyldihydrolipoylprotein -> Dihydrolipolprotein + NH3 + 5-10-Methylenetetrahydrofolate  (cytosol)
   Genes: peg_1962 and peg_1527

16. 5,10-Methylenetetrahydrofolate:glycine hydroxymethyltransferase (rxn00692), EC 2.1.2.1
   Glycine + H2O + 5-10-Methylenetetrahydrofolate <-> L-Serine + Tetrahydrofolate  (cytosol)
   Genes: peg_718

17. L-Serine hydro-lyase (adding indoleglycerol-phosphate) (rxn01964), EC 4.2.1.20
   L-Serine + Indoleglycerol phosphate <-> H2O + Glyceraldehyde3-phosphate + L-Tryptophan  (cytosol)
   Genes: peg_1578 and peg_1577

18. dihydrolipoylprotein:NAD+ oxidoreductase (rxn06493), EC 1.8.1.4
   Dihydrolipolprotein + NAD <-> NADH + Lipoylprotein + H+  (cytosol)
   Genes: peg_1175 or peg_2263 or peg_1962

19. Succinyl-CoA:glycine C-succinyl-transferase(decarboxylating) (rxn00274), EC 2.3.1.29
   Glycine + Acetyl-CoA <-> CoA + L-2-Amino-acetoacetate  (cytosol)
   Genes: peg_347

20. L-Threonine:NAD+ oxidoreductase (rxn01068), EC 1.1.1.103
   NAD + L-Threonine <-> NADH + H+ + L-2-Amino-acetoacetate  (cytosol)
   Genes: peg_348

21. Aminoacetic acid:oxygen oxidoreductase (deaminating) (rxn00269), EC 1.4.3.19, 1.4.3.2, 1.4.3.3
   Glycine + H2O + O2 -> Glyoxalate + NH3 + H2O2  (cytosol)
   Genes: peg_1153 and peg_1152

22. ATP:(R)-glycerate 3-phosphotransferase (rxn01102), EC 2.7.1.31
   Glycerate + ATP <-> ADP + 3-Phosphoglycerate  (cytosol)
   Genes: peg_1463

Genes: peg_1175, peg_2263, peg_1962, peg_2089, peg_2166, peg_1188, peg_1736, peg_1341, peg_640, peg_443, peg_1651, peg_269, GAP, peg_603, peg_2249, peg_348, peg_718, peg_639, peg_444, peg_1578, peg_1577, peg_347, peg_1153, peg_1152, peg_1463, peg_619, peg_1527